Pyruvate metabolism in an organism or community that the file does not name
Subsystem of MegaModel for ASV10593 from 2 GCFs (ModelSEED/ProjectNotebooks), a genome-scale metabolic model of an organism or community that the file does not name. It holds 7 reactions and 12 genes.
The model file names no subsystems; reactions are grouped by the subsystem or pathway that their identifiers have in BiGG, VMH, KEGG or MetaCyc, so a group may be only a fragment of its pathway.

1. aldehyde dehydrogenase (aminoacetaldehyde, nad[c]) (AACGLYDH), EC 1.2.1.3
   Aminoacetaldehyde + H2O + NAD+ <-> Glycine + 2 H+ + NADH  (cytosol)
   Genes: Y15_RS0102665

2. acetaldehyde dehydrogenase (acetylating) (ACALD), EC 1.2.1.10
   Acetaldehyde + CoA + NAD+ <-> Acetyl-CoA + H+ + NADH  (cytosol)

3. Acetyl-CoA:carbon-dioxide ligase (ADP-forming) (ACCOACL), EC 6.4.1.2
   Carboxybiotin-carboxyl-carrier protein + Acetyl-CoA -> Holocarboxylase (biotin covalent bound to Lys residue of apoC) + Malonyl-CoA  (cytosol)
   Genes: Y15_RS0105720 and Y15_RS0105725

4. phosphotransacetylase (PTAr), EC 2.3.1.8
   Acetyl-CoA + phosphate <-> Acetyl phosphate + CoA  (cytosol)
   Genes: Y15_RS0103035 or WP_016896916.1

5. acetate kinase (ACKr), EC 2.7.2.1
   Acetate + ATP <-> Acetyl phosphate + ADP  (cytosol)
   Genes: WP_016897561.1 or Y15_RS0106530

6. L-Lactate dehydrogenase, irreversible (L_LACD)
   2 Ferricytochrome c + L-lactate -> 2 Ferrocytochrome C + 2 H+ + Pyruvate  (cytosol)
   Genes: WP_016896535.1 or Y15_RS0105395 or Y15_RS0101000

7. Oxaloacetate Decarboxylase (OAADC), EC 1.1.1.38, 1.1.1.40, 4.1.1.-, 4.1.1.3
   H+ + Oxaloacetate -> CO2 + Pyruvate  (cytosol)
   Genes: WP_016896941.1 or Y15_RS0103160

Genes: Y15_RS0102665, Y15_RS0105720, Y15_RS0105725, WP_016897561.1, Y15_RS0106530, WP_016896535.1, Y15_RS0105395, Y15_RS0101000, WP_016896941.1, Y15_RS0103160, Y15_RS0103035, WP_016896916.1